One subsystem of 657317.3 (emmamglass/PATHGENN), a genome-scale metabolic model of Agathobacter rectalis M104/1: 5 reactions and 13 genes.
The model file names no subsystems; reactions are grouped by the subsystem or pathway that their identifiers have in BiGG, VMH, KEGG or MetaCyc, so a group may be only a fragment of its pathway.
Identifiers like psa:PST_1326 are KEGG genes, often of other species, which seem to stand in for this genome's matching genes.

reaction | equation | compartment | EC | gene rule | PMID
reduced ferredoxin:dinitrogen oxidoreductase (ATP-hydrolysing) | N2 + 8 Reducedferredoxin + 16 H2O + 16 ATP <=> 8 Oxidizedferredoxin + H2 + 16 ADP + 16 Phosphate + 2 NH3 + 6 H+ | cytosol | 1.18.6.1 | psa:PST_1326 or metf:CFE53_03355 or mig:Metig_1419 or chd:Calhy_2145 | -
ethylnitronate:oxygen 2-oxidoreductase (nitrite-forming) | Ethylnitronate + O2 + H+ + FMNH2 <=> H2O + FMN + Acetaldehyde + Nitrite | cytosol | 1.13.12.16 | era:ERE_23060 or abut:Ami103574_14870 | -
ammonium-hydroxide:NADP+ oxidoreductase | Nitrite + 3 NADH + 4 H+ => NH4OH + H2O + 3 NAD | cytosol | 1.7.1.4 | dsy:DSY1991 | -
Hydroxylamine Reductase (Nadh) | Hydroxylamine + NADH + 2 H+ => H2O + NAD + NH3 | cytosol | 1.7.1.10, 1.7.99.1 | era:ERE_14540 or cpy:Cphy_2846 | -
ATP:carbamate phosphotransferase | Carbamate + ATP <=> ADP + Carbamoylphosphate | cytosol | 2.7.2.2 | haxi:HAALTHF_04080n or era:ERE_08620 or era:ERE_22590 or era:ERE_22600 | -

Subsystem: Nitrogen metabolism